One subsystem of EMBL GEMs Halomonas xinjiangensis TRM 0175, a genome-scale metabolic model of Halomonas xinjiangensis TRM 0175: 5 reactions and 5 genes.
The model file names no subsystems; reactions are grouped by the subsystem or pathway that their identifiers have in BiGG, VMH, KEGG or MetaCyc, so a group may be only a fragment of its pathway.

- L-Alanine + H2O + NAD+ → H+ + NADH + Ammonium + Pyruvate in the cytosol. L-alanine dehydrogenase (EC 1.4.1.1), encoded by WP_043529268.1.
- L-Aspartate 4-semialdehyde + H+ + NADPH + Putrescine → H2O + NADP+ + Carboxyspermidine in the cytosol. Carboxyspermidine dehydrogenase (EC 1.5.1.43), encoded by WP_043530917.1.
- H+ + Carboxyspermidine → CO2 + Spermidine in the cytosol. Carboxynorspermidine decarboxylase (EC 4.1.1.96), encoded by WP_043530918.1.
- N2-Acetyl-L-ornithine + L-Glutamate ⇌ N-Acetyl-L-glutamate + Ornithine in the cytosol. Ornithine transacetylase (EC 2.3.1.35), encoded by WP_043526760.1.
- L-Homoserine + O-Phospho-L-serine → O-Phospho-L-homoserine + L-Serine in the cytosol. Phosphoserine:homoserine phosphotransferase, encoded by WP_043527445.1.

Subsystem: Amino Acid Metabolism